One subsystem of Lactobacillus nasuensis JCM 17158 (Tjmoutinho/Lactobacillus), a genome-scale metabolic model of Lacticaseibacillus nasuensis JCM 17158: 4 reactions and 5 genes.
The model file names no subsystems; reactions are grouped by the subsystem or pathway that their identifiers have in BiGG, VMH, KEGG or MetaCyc, so a group may be only a fragment of its pathway.

1. Palmitoyl-CoA:retinol O-acyltransferase, EC 2.3.1.76
   Palmitoyl-CoA + Retinol <-> CoA + Retinol palmitate  (cytosol)
   Genes: 1291734_._3_._peg_._2487

2. Acyl-CoA:retinol O-acyltransferase, EC 2.3.1.76
   Retinol + Acyl-CoA <-> CoA + H+ + Retinyl ester  (cytosol)
   Genes: 1291734_._3_._peg_._2487

3. Retinol:NAD+ oxidoreductase, EC 1.1.1.1, 1.1.1.105
   NAD + Retinol <-> NADH + H+ + Retinal  (cytosol)
   Genes: 1291734_._3_._peg_._1246 or 1291734_._3_._peg_._1247 or 1291734_._3_._peg_._1280 or 1291734_._3_._peg_._1281

4. Palmitoyl-CoA:retinol O-acyltransferase, EC 2.3.1.76
   Palmitoyl-CoA + 11-cis-Retinol <-> CoA + 11-cis-Retinyl palmitate  (cytosol)
   Genes: 1291734_._3_._peg_._2487

Subsystem: Retinol metabolism